Glycolysis in an organism or community that the file does not name
Subsystem of Halomonas_M9 (EnuhBlaise/Halomonas-elongata-Genome-Scale-Model), a genome-scale metabolic model of an organism or community that the file does not name. It holds 3 reactions and 3 genes.
The model file names no subsystems; reactions are grouped by the subsystem or pathway that their identifiers have in BiGG, VMH, KEGG or MetaCyc, so a group may be only a fragment of its pathway.

reaction | equation | compartment | EC | gene rule | PMID
Dehydrogluconokinase | ATP + 2 H+ + 2-Dehydro-D-gluconate -> ADP + 6-Phospho-2-dehydro-D-gluconate | cytosol | 2.7.1.13 | fig_6666666_879901_peg_865 | -
Phosphogluconate 2 dehydrogenase | Nicotinamide adenine dinucleotide phosphate - reduced + 6-Phospho-2-dehydro-D-gluconate <-> 6-Phospho-D-gluconate + 2 H+ + Nicotinamide adenine dinucleotide phosphate | cytosol | 1.1.1.43 | fig_6666666_879901_peg_864 | -
GADktpp | Flavin adenine dinucleotide oxidized [cytosol] + D-Gluconate [periplasm] <-> Flavin adenine dinucleotide reduced [cytosol] + 2-Dehydro-D-gluconate [periplasm] | several | 1.1.99.3 | fig_6666666_879901_peg_1112 | -